One subsystem of AGORA 1.03 Leuconostoc mesenteroides subsp. cremoris ATCC 19254, a genome-scale metabolic model of Leuconostoc mesenteroides subsp. cremoris ATCC 19254: 6 reactions and 10 genes.

1. 5aizc decarboxylase
   5-amino-1-(5-phospho-D-ribosyl)imidazole-4-carboxylate + proton → 5-amino-1-(5-phospho-D-ribosyl)imidazole + carbon dioxide  (cytosol)
   Genes: 586220.3.peg.977 and 586220.3.peg.978

2. adenosine hydrolase, EC 3.2.2.1, 3.2.2.7, 3.2.2.8
   Adenosine + Water → Adenine + D-ribose  (cytosol)
   Genes: 586220.3.peg.1440 or 586220.3.peg.860 or (586220.3.peg.895 and 586220.3.peg.896 and 586220.3.peg.897)

3. R06605 (unclear reaction, KEGG)
   5-Hydroxy-2-oxo-4-ureido-2,5-dihydro-1H-imidazole-5-carboxylate + proton → (R)-Allantoin + carbon dioxide  (cytosol)

4. 2-oxo-4-hydroxy-4-carboxy-5-ureidoimidazoline decarboxylase
   5-Hydroxy-2-oxo-4-ureido-2,5-dihydro-1H-imidazole-5-carboxylate + proton → Allantoin + carbon dioxide  (cytosol)

5. RE3352C
   5-Hydroxyisourate + Water ⇌ Allantoin + carbon dioxide  (cytosol)

6. Xanthine phosphoribosyltransferase, reversible
   Diphosphate + Xanthosine 5-phosphate ⇌ 5-Phospho-alpha-D-ribose 1-diphosphate + Xanthine  (cytosol)
   Genes: 586220.3.peg.1608 or 586220.3.peg.233 or 586220.3.peg.810

Subsystem: Purine catabolism